Pathway: Sulfur cycle - Varibaculum cambriense
KEGG pathway vcb01320
Organism: Varibaculum cambriense (Prokaryotes > Bacteria > Actinomycetota > Varibaculum)
Derived from the reference map by orthology, which does not show that the pathway is active here.
Class: Pathway map

## Reactions
* Hydrogen sulfide => L-Cysteine. O-Acetyl-L-serine + Hydrogen sulfide <=> L-Cysteine + Acetate (R00897, EC 2.5.1.47). Catalysed by cysteine synthase: cysK (CYK25_003875).

## Modules complete in this genome
* Cysteine biosynthesis, serine => cysteine (M00021)
